One subsystem of AGORA2 Streptococcus agalactiae BSU451, a genome-scale metabolic model of Streptococcus agalactiae BSU451, version 2.01: 11 reactions and 11 genes.

1. acetyl-CoA C-acyltransferase (butanoyl-CoA) (r), EC 2.3.1.16
   Acetyl-CoA + Butanoyl-CoA <=> 3-Oxohexanoyl-CoA + CoA  (cytosol)
   Genes: SAG0101_RS117375 or (WP_017647069.1 or SAG0101_RS117375)

2. acetyl-CoA C-acyltransferase (hexanoyl-CoA) (r), EC 2.3.1.16
   Acetyl-CoA + Hexanoyl-CoA (n-C6:0CoA) <=> 3-Oxooctanoyl-CoA + CoA  (cytosol)
   Genes: SAG0101_RS117375

3. acetyl-CoA C-acyltransferase (octanoyl-CoA) (r), EC 2.3.1.16
   Acetyl-CoA + Octanoyl-CoA (n-C8:0CoA) <=> 3-Oxodecanoyl-CoA + CoA  (cytosol)
   Genes: SAG0101_RS117375

4. acetyl-CoA C-acyltransferase (decanoyl-CoA) (r), EC 2.3.1.16
   Acetyl-CoA + Decanoyl-CoA (n-C10:0CoA) <=> 3-Oxododecanoyl-CoA + CoA  (cytosol)
   Genes: SAG0101_RS117375

5. acetyl-CoA C-acyltransferase (dodecanoyl-CoA) (r), EC 2.3.1.16
   Acetyl-CoA + Dodecanoyl-CoA (n-C12:0CoA) <=> 3-Oxotetradecanoyl-CoA + CoA  (cytosol)
   Genes: SAG0101_RS117375

6. acetyl-CoA C-acyltransferase (tetradecanoyl-CoA) (r), EC 2.3.1.16
   Acetyl-CoA + Tetradecanoyl-CoA (n-C14:0CoA) <=> 3-oxopalmitoyl-CoA(4-) + CoA  (cytosol)
   Genes: SAG0101_RS117375

7. Acetyl Coenzyme A Acp Transacylase, EC 2.3.1.38
   acyl carrier protein + Acetyl-CoA <=> Acetyl-ACP + CoA  (cytosol)
   Genes: SAG0101_RS119195 and (SAG0101_RS114005 or SAG0101_RS119170)

8. (3S)-3-Hydroxyacyl-CoA:NAD+ oxidoreductase
   (S)-3-Hydroxyacyl-CoA + NAD+ <=> 3-Oxoacyl-CoA + H+ + NADH  (cytosol)
   Genes: SAG0101_RS117940

9. (S)-3-Hydroxybutanoyl-CoA:NADP+ oxidoreductase
   3-Hydroxybutanoyl-CoA + NADP+ <=> Acetoacetyl-CoA + 2 H+ + NADPH  (cytosol)
   Genes: WP_000153120.1 or SAG0101_RS117940

10. Malonyl Coenzyme A-Acp Transacylase, EC 2.3.1.85
   acyl carrier protein + Malonyl-CoA <=> CoA + Malonyl-[acyl-carrier protein]  (cytosol)
   Genes: WP_001044784.1 or SAG0101_RS119180

11. Palmitoyl-CoA:retinol O-acyltransferase
   O2 + Palmitoyl-CoA (n-C16:0CoA) + All-trans-Retinol => Retinyl Palmitate + CoA + H2O  (cytosol)
   Genes: SAG0101_RS115895 or WP_032455489.1

Genes: SAG0101_RS117375, WP_017647069.1, SAG0101_RS119195, SAG0101_RS114005, SAG0101_RS119170, SAG0101_RS117940, WP_000153120.1, WP_001044784.1, SAG0101_RS119180, SAG0101_RS115895, WP_032455489.1

Subsystem: Fatty acid oxidation